Butanoate metabolism in Staphylococcus aureus subsp aureus CIGC341D
Subsystem of AGORA2 Staphylococcus aureus subsp aureus CIGC341D, a genome-scale metabolic model of Staphylococcus aureus subsp aureus CIGC341D, version 2.01. It holds 4 reactions and 5 genes.

reaction | equation | compartment | EC | gene rule | PMID
ACLDC: acetolactate decarboxylase | (S)-2-Acetolactate + proton => (R)-Acetoin + Carbon dioxide | cytosol | 4.1.1.5 | DH45_RS06605 or DH45_RS04610 | -
ACTNDH: acetoin dehydrogenase complex | (R)-Acetoin + Coenzyme A + Nicotinamide adenine dinucleotide <=> Acetaldehyde + Acetyl-CoA + proton + Nicotinamide adenine dinucleotide - reduced | cytosol | 2.3.1.190 | - | -
BTDD_RR: R R butanediol dehydrogenase | R R 2 3 Butanediol + Nicotinamide adenine dinucleotide <=> (R)-Acetoin + proton + Nicotinamide adenine dinucleotide - reduced | cytosol | 1.1.1.4 | DH45_RS07875 | -
ACOAD1: acyl-CoA dehydrogenase (butanoyl-CoA) | crotonoyl-CoA(4-) + proton + Nicotinamide adenine dinucleotide - reduced <=> Butanoyl-CoA + Nicotinamide adenine dinucleotide | cytosol | 1.3.8.1 | DH45_RS08110 or DH45_RS04990 | -

Genes: DH45_RS06605, DH45_RS04610, DH45_RS08110, DH45_RS04990, DH45_RS07875